One subsystem of AGORA2 Streptococcus parasanguinis ATCC 15912, a genome-scale metabolic model of Streptococcus parasanguinis ATCC 15912, version 2.01: 60 reactions and 26 genes.

1. R07384
   CMP + 2 H+ + Plasmenylethanolamine ⇌ 1-Alkenyl-2-acylglycerol + CDP-ethanolamine(1-)  (cytosol)
   Genes: mraY [HMPREF0833_RS09990] or mraY [WP_013904745.1]
   MetaNetX MNXR17268

2. CDP-glycerol polyglycerophosphate glycerophosphotransferase
   N-Acetyl-beta-D-mannosaminyl-1,4-N-acetyl-D- glucosaminyldiphosphoundecaprenol + 45 CDPglycerol ⇌ 45 CMP + 45 H+ + Prenol-45n teichoic acid  (cytosol)
   MetaNetX MNXR28650

3. D-alanine-polyphosphoribitol ligase
   45 D-alanine + 45 ATP + Prenol-45n teichoic acid → 45 AMP + 45 H2O + 45 Diphosphate + Prenol-45n teichoic acid-alanine substituted  (cytosol)
   Genes: dltB [HMPREF0833_RS07000] and dltD [HMPREF0833_RS06990] and dltA [HMPREF0833_RS07005] and (dltC [HMPREF0833_RS06995] or dltC [WP_003002265.1])
   MetaNetX MNXR28649

4. Teichoic acid D-alanine substituted export
   Peptidoglycan polymer (n-1 subunits) + Prenol-45n teichoic acid-alanine substituted ⇌ glycerol teichoic acid (n=45), linked, D-ala substituted + Undecaprenyl phosphate  (cytosol)
   MetaNetX MNXR28654

5. UDP-N-acetylglucosamine:undecaprenylphosphate N-acetylglucosamine -1-phosphate transferase, EC 2.7.8.33
   UDP-N-acetyl-alpha-D-glucosamine(2-) + Undecaprenyl phosphate → UMP + Undecaprenyl diphospho N-acetyl-glucosamine  (cytosol)
   Genes: HMPREF0833_RS09645
   MetaNetX MNXR81467

6. Minor teichoic acid synthesis (n=30)
   H2O + 30 UDP-N-acetyl-D-galactosamine(2-) + 30 UDPglucose ⇌ minor teichoic acid (acetylgalactosamine glucose phosphate, n=30) + 30 UDP + 30 UMP  (cytosol)
   MetaNetX MNXR84311

7. phospho-N-acetylmuramoyl-pentapeptide-transferase (gamma-glutamate), EC 2.7.8.13
   UDP-N-acetylmuramoyl-L-alanyl-gamma-D-glutamyl-L-lysyl-D-alanyl-D-alanine + Undecaprenyl phosphate → Undecaprenyl-diphospho-N-acetylmuramoyl-L-alanyl-gamma-D-glutamyl-L-lysyl-D-alanyl-D-alanine + UMP  (cytosol)
   Genes: mraY [WP_013904745.1] or mraY [HMPREF0833_RS09990]
   MetaNetX MNXR55822

8. UDP-N-acetylglucosamine-N-acetylmuramyl-(pentapeptide)pyrophosphoryl-undecaprenol N-acetylglucosamine transferase, EC 2.4.1.227
   Undecaprenyl-diphospho-N-acetylmuramoyl-L-alanyl-gamma-D-glutamyl-L-lysyl-D-alanyl-D-alanine + UDP-N-acetyl-alpha-D-glucosamine(2-) → H+ + Undecaprenyl-diphospho-N-acetylmuramoyl-(N-acetylglucosamine)-L-alanyl-gamma-D-glutamyl-L-lysyl-D-alanyl-D-alanine + UDP  (cytosol)
   Genes: HMPREF0833_RS00350 or HMPREF0833_RS00350 [WP_013903211.1]
   MetaNetX MNXR55984

9. glutamine synthetase (uaaGgla), EC 6.3.1.2
   ATP + Ammonium + Undecaprenyl-diphospho-N-acetylmuramoyl-(N-acetylglucosamine)-L-alanyl-gamma-D-glutamyl-L-lysyl-D-alanyl-D-alanine → ADP + H+ + phosphate + Undecaprenyl-diphospho-N-acetylmuramoyl-(N-acetylglucosamine)-L-alanyl-D-isoglutaminyl-L-lysyl-D-alanyl-D-alanine  (cytosol)
   Genes: glnA [HMPREF0833_RS06170]
   MetaNetX MNXR83020

10. phospho-N-acetylmuramoyl-pentapeptide-transferase (meso-2,6-diaminopimelate), EC 2.7.8.13
   Undecaprenyl phosphate + UDP-N-acetylmuramoyl-L-alanyl-D-glutamyl-meso-2,6-diaminopimeloyl-D-alanyl-D-alanine → Undecaprenyl-diphospho-N-acetylmuramoyl-L-alanyl-D-glutamyl-meso-2,6-diaminopimeloyl-D-alanyl-D-alanine + UMP  (cytosol)
   Genes: mraY [HMPREF0833_RS09990] or mraY [WP_013904745.1]
   MetaNetX MNXR4101

11. UDP-N-acetylglucosamine-N-acetylmuramyl-(pentapeptide)pyrophosphoryl-undecaprenol N-acetylglucosamine transferase, EC 2.4.1.227
   UDP-N-acetyl-alpha-D-glucosamine(2-) + Undecaprenyl-diphospho-N-acetylmuramoyl-L-alanyl-D-glutamyl-meso-2,6-diaminopimeloyl-D-alanyl-D-alanine → H+ + Undecaprenyl-diphospho-N-acetylmuramoyl-(N-acetylglucosamine)-L-ala-D-glu-meso-2,6-diaminopimeloyl-D-ala-D-ala + UDP  (cytosol)
   Genes: HMPREF0833_RS00350 [WP_013903211.1] or HMPREF0833_RS00350
   MetaNetX MNXR55985

12. glutamine synthetase (uaagmda), EC 6.3.1.2
   ATP + Ammonium + Undecaprenyl-diphospho-N-acetylmuramoyl-(N-acetylglucosamine)-L-ala-D-glu-meso-2,6-diaminopimeloyl-D-ala-D-ala → ADP + H+ + phosphate + Undecaprenyl-diphospho-N-acetylmuramoyl-(N-acetylglucosamine)-L-alanyl-D-glutaminyl-meso-2,6-diaminopimeloyl-D-alanyl-D-alanine  (cytosol)
   Genes: glnA [HMPREF0833_RS06170]
   MetaNetX MNXR83021

13. Peptidoglycan subunit synthesis
   Peptidoglycan polymer (n-1 subunits) + H+ + Undecaprenyl-diphospho-N-acetylmuramoyl-(N-acetylglucosamine)-L-ala-D-glu-meso-2,6-diaminopimeloyl-D-ala-D-ala → Peptidoglycan polymer (n subunits) + CO2 + Undecaprenyl diphosphate  (cytosol)
   Genes: pbp2a [HMPREF0833_RS06715] or pbp1a [HMPREF0833_RS10040] or pbp1b [HMPREF0833_RS08255]
   MetaNetX MNXR67415

14. undecaprenyl-diphosphatase, EC 3.6.1.27
   H2O + Undecaprenyl diphosphate → H+ + phosphate + Undecaprenyl phosphate  (cytosol)
   Genes: HMPREF0833_RS09635 or HMPREF0833_RS09635 [WP_013904699.1]
   MetaNetX MNXR55989

15. Teichoic acid glucose substituted export
   Peptidoglycan polymer (n-1 subunits) + Prenol-45n teichoic acid-glucose substituted ⇌ glycerol teichoic acid (n=45), linked, glucose substituted + Undecaprenyl phosphate  (cytosol)
   MetaNetX MNXR28653

16. Teichoic acid unsubstituted export
   Peptidoglycan polymer (n-1 subunits) + Prenol-45n teichoic acid ⇌ glycerol teichoic acid (n=45), linked, unsubstituted + Undecaprenyl phosphate  (cytosol)
   MetaNetX MNXR28652

17. Polyglycerol-phosphate alpha-glucosyltransferase
   Prenol-45n teichoic acid + 45 UDPglucose ⇌ 45 H+ + Prenol-45n teichoic acid-glucose substituted + 45 UDP  (cytosol)
   MetaNetX MNXR80491

18. Ethanolamine ammonia-lyase, EC 4.3.1.7
   Ethanolamine → Acetaldehyde + Ammonium  (cytosol)
   Genes: purB [HMPREF0833_RS07540] or purB [WP_041818395.1]
   Rhea 15316; KEGG R00749; MetaNetX MNXR97968

19. glucosamine-1-phosphate N-acetyltransferase, EC 2.3.1.157
   Acetyl-CoA + D-Glucosamine 1-phosphate → N-Acetyl-D-glucosamine 1-phosphate + CoA + H+  (cytosol)
   Genes: 760570.3.1189_5_4.peg
   MetaNetX MNXR2417

20. glutamine synthetase (uaaAgld), EC 6.3.1.2
   ATP + Ammonium + Undecaprenyl-diphospho-N-acetylmuramoyl-(N-acetylglucosamine)-L-alanyl-D-glutamyl-L-lysyl-D-alanyl-D-alanine → ADP + H+ + phosphate + Undecaprenyl-diphospho-N-acetylmuramoyl-(N-acetylglucosamine)-L-alanyl-D-glutaminyl-L-lysyl-D-alanyl-D-alanine  (cytosol)
   Genes: glnA [HMPREF0833_RS06170]
   MetaNetX MNXR83019

21. Hexadecanoyl(palmitoyl)-glycerol-3-phosphate O-acyltransferase
   Glycerol 3-phosphate + fa6coa,Iso-C16:0 CoA Isohexadecanoyl-CoA ⇌ 1-hexadecanoyl-sn-glycerol 3-phosphate + CoA  (cytosol)
   Genes: plsY [WP_041818182.1] or (plsY [HMPREF0833_RS02190] and plsX [HMPREF0833_RS07470])
   MetaNetX MNXR80496

22. isoheptadecanoyl-UDP-glucosyltransferase (monoglucosyl)
   1,2-Diisoheptadecanoyl-sn-glycerol + UDPglucose ⇌ H+ + Monoglucosyl-1,2 diisoheptadecanoylglycerol + UDP  (cytosol)
   MetaNetX MNXR80528

23. isoheptadecanoyl-UDP-glucosyltransferase (diglucosyl)
   Monoglucosyl-1,2 diisoheptadecanoylglycerol + UDPglucose ⇌ Diglucosyl-1,2 diisoheptadecanoylglycerol + H+ + UDP  (cytosol)
   MetaNetX MNXR80519

24. isoheptadecanoyl-lipoteichoic acid synthesis (n=24), linked, unsubstituted, EC 2.7.8.12
   24 CDPglycerol + Diglucosyl-1,2 diisoheptadecanoylglycerol ⇌ 24 CMP + 24 H+ + Isoheptadecanoyllipoteichoic acid (n=24), linked, unsubstituted  (cytosol)
   MetaNetX MNXR28749

25. Isoheptadecanoyl-lipoteichoic acid synthesis n=24 linked glucose substituted
   Isoheptadecanoyllipoteichoic acid (n=24), linked, unsubstituted + 24 UDPglucose ⇌ 24 H+ + Isoheptadecanoyllipoteichoic acid (n=24), linked, glucose substituted + 24 UDP  (cytosol)
   MetaNetX MNXR80537

26. Isoheptadecanoyl-lipoteichoic acid synthesis n=24 unlinked D-alanine substituted
   24 D-alanine + 24 ATP + Isoheptadecanoyllipoteichoic acid (n=24), linked, unsubstituted → 24 AMP + 24 H2O + Isoheptadecanoyllipoteichoic acid (n=24), linked, D-alanine substituted + 24 Diphosphate  (cytosol)
   Genes: dltD [HMPREF0833_RS06990]
   MetaNetX MNXR28776

27. isoheptadecanoyl-lipoteichoic acid synthesis (n=24), linked, N-acetylglucosamine substituted, EC 2.7.8.-
   Isoheptadecanoyllipoteichoic acid (n=24), linked, unsubstituted + 24 UDP-N-acetyl-alpha-D-glucosamine(2-) ⇌ 24 H+ + Isoheptadecanoyllipoteichoic acid (n=24), linked, N-acetyl-D-glucosamine + 24 UDP  (cytosol)
   Genes: HMPREF0833_RS09645
   MetaNetX MNXR67457

28. phosphoglucosamine mutase, EC 5.4.2.10
   D-Glucosamine 1-phosphate ⇌ D-Glucosamine 6-phosphate  (cytosol)
   Genes: 760570.3.1101_3.peg
   MetaNetX MNXR4183

29. Stearoyl-glycerol-3-phosphate O-acyltransferase
   Glycerol 3-phosphate + Stearoyl-CoA (n-C18:0CoA) → 1-octadecanoyl-sn-glycerol 3-phosphate + CoA  (cytosol)
   Genes: plsY [WP_041818182.1] or (plsX [HMPREF0833_RS07470] and plsY [HMPREF0833_RS02190])
   MetaNetX MNXR92341

30. Stearoyl-UDP-glucosyltransferase monoglucosyl
   1,2-Diacyl-sn-glycerol (dioctadecanoyl, n-C18:0) + UDPglucose → H+ + Monoglucosyl-1,2 distearoylglycerol + UDP  (cytosol)
   MetaNetX MNXR94335

31. Stearoyl-UDP-glucosyltransferase diglucosyl
   Monoglucosyl-1,2 distearoylglycerol + UDPglucose → Diglucosyl-1,2 distearoylglycerol + H+ + UDP  (cytosol)
   MetaNetX MNXR80518

32. stearoyl-lipoteichoic acid synthesis (n=24), linked, unsubstituted, EC 2.7.8.12
   24 CDPglycerol + Diglucosyl-1,2 distearoylglycerol ⇌ 24 CMP + 24 H+ + Stearoyllipoteichoic acid (n=24), linked, unsubstituted  (cytosol)
   MetaNetX MNXR28748

33. Stearoyl-lipoteichoic acsd synthesis n=24 linked glucose substituted
   Stearoyllipoteichoic acid (n=24), linked, unsubstituted + 24 UDPglucose ⇌ 24 H+ + Stearoyllipoteichoic acid (n=24), linked, glucose substituted + 24 UDP  (cytosol)
   MetaNetX MNXR80536

34. Stearoyl-lipoteichoic acid synthesis n=24 unlinked D-alanine substituted
   24 D-alanine + 24 ATP + Stearoyllipoteichoic acid (n=24), linked, unsubstituted → 24 AMP + 24 H2O + 24 Diphosphate + Stearoyllipoteichoic acid (n=24), linked, D-alanine substituted  (cytosol)
   Genes: dltD [HMPREF0833_RS06990]
   MetaNetX MNXR28775

35. stearoyl-lipoteichoic acid synthesis (n=24), linked, N-acetylglucosamine substituted, EC 2.7.8.-
   Stearoyllipoteichoic acid (n=24), linked, unsubstituted + 24 UDP-N-acetyl-alpha-D-glucosamine(2-) ⇌ 24 H+ + Stearoyllipoteichoic acid (n=24), linked, N-acetyl-D-glucosamine + 24 UDP  (cytosol)
   Genes: HMPREF0833_RS09645
   MetaNetX MNXR67456

36. Tetradecanoyl-CoA(myristoyl)-glycerol-3-phosphate O-acyltransferase
   Glycerol 3-phosphate + Tetradecanoyl-CoA (n-C14:0CoA) ⇌ 1-tetradecanoyl-sn-glycerol 3-phosphate + CoA  (cytosol)
   Genes: plsY [WP_041818182.1] or (plsY [HMPREF0833_RS02190] and plsX [HMPREF0833_RS07470])
   MetaNetX MNXR28660

37. DTDP-4-Dehydrorhamnose 3, 5-Epimerase, EC 5.1.3.13
   dTDP-4-dehydro-6-deoxy-alpha-D-glucose(2-) → dTDP-4-dehydro-6-deoxy-L-mannose(2-)  (cytosol)
   Genes: HMPREF0833_RS03875 [WP_013903799.1] or HMPREF0833_RS03875
   MetaNetX MNXR74752

38. anteisoheptadecanoyl-lipoteichoic acid synthesis (n=24), linked, unsubstituted, EC 2.7.8.12
   24 CDPglycerol + Diglucosyl-1,2 dianteisoheptadecanoylglycerol ⇌ Anteisoheptadecanoyllipoteichoic acid (n=24), linked, unsubstituted + 24 CMP + 24 H+  (cytosol)
   MetaNetX MNXR28750

39. Anteisoheptadecanoyl-lipoteichoic acid synthesis n=24 linked glucose substituted
   Anteisoheptadecanoyllipoteichoic acid (n=24), linked, unsubstituted + 24 UDPglucose ⇌ Anteisoheptadecanoyllipoteichoic acid (n=24), linked, glucose substituted + 24 H+ + 24 UDP  (cytosol)
   MetaNetX MNXR80538

40. Anteisoheptadecanoyl-lipoteichoic acid synthesis n=24 unlinked D-alanine substituted
   Anteisoheptadecanoyllipoteichoic acid (n=24), linked, unsubstituted + 24 D-alanine + 24 ATP → Anteisoheptadecanoyllipoteichoic acid (n=24), linked, D-alanine substituted + 24 AMP + 24 H2O + 24 Diphosphate  (cytosol)
   Genes: dltD [HMPREF0833_RS06990]
   MetaNetX MNXR28777

41. anteisoheptadecanoyl-lipoteichoic acid synthesis (n=24), linked, N-acetylglucosamine substituted, EC 2.7.8.-
   Anteisoheptadecanoyllipoteichoic acid (n=24), linked, unsubstituted + 24 UDP-N-acetyl-alpha-D-glucosamine(2-) ⇌ Anteisoheptadecanoyllipoteichoic acid (n=24), linked, N-acetyl-D-glucosamine + 24 H+ + 24 UDP  (cytosol)
   Genes: HMPREF0833_RS09645
   MetaNetX MNXR67458

42. Myristoyl-lipoteichoic acid synthesis n=24 unlinked D-alanine substituted
   24 D-alanine + 24 ATP + Myristoyllipoteichoic acid (n=24), linked, unsubstituted → 24 AMP + 24 H2O + Myristoyllipoteichoic acid (n=24), linked, D-alanine substituted + 24 Diphosphate  (cytosol)
   Genes: dltD [HMPREF0833_RS06990]
   MetaNetX MNXR94336

43. Palmitoyl-lipoteichoic acid synthesis n=24 unlinked D-alanine substituted
   24 D-alanine + 24 ATP + Palmitoyllipoteichoic acid (n=24), linked, unsubstituted → 24 AMP + 24 H2O + Palmitoyllipoteichoic acid (n=24), linked, D-alanine substituted + 24 Diphosphate  (cytosol)
   Genes: dltD [HMPREF0833_RS06990]
   MetaNetX MNXR28773

44. Anteisopentadecanoyl-lipoteichoic acid synthesis n=24 unlinked D-alanine substituted
   Anteisopentadecanoyllipoteichoic acid (n=24), linked, unsubstituted + 24 D-alanine + 24 ATP → Anteisopentadecanoyllipoteichoic acid (n=24), linked, D-alanine substituted + 24 AMP + 24 H2O + 24 Diphosphate  (cytosol)
   Genes: dltD [HMPREF0833_RS06990]
   MetaNetX MNXR80543

45. Isotetradecanoyl-lipoteichoic acid synthesis n=24 unlinked D-alanine substituted
   24 D-alanine + 24 ATP + Isotetradecanoyllipoteichoic acid (n=24), linked, unsubstituted → 24 AMP + 24 H2O + Isotetradecanoyllipoteichoic acid (n=24), linked, D-alanine substituted + 24 Diphosphate  (cytosol)
   Genes: dltD [HMPREF0833_RS06990]
   MetaNetX MNXR28778

46. Isopentadecanoyl-lipoteichoic acid synthesis n=24 unlinked D-alanine substituted
   24 D-alanine + 24 ATP + Isopentadecanoyllipoteichoic acid (n=24), linked, unsubstituted → 24 AMP + 24 H2O + Isopentadecanoyllipoteichoic acid (n=24), linked, D-alanine substituted + 24 Diphosphate  (cytosol)
   Genes: dltD [HMPREF0833_RS06990]
   MetaNetX MNXR28779

47. Isohexadecanoyl-lipoteichoic acid synthesis n=24 unlinked D-alanine substituted
   24 D-alanine + 24 ATP + Isohexadecanoyllipoteichoic acid (n=24), linked, unsubstituted → 24 AMP + 24 H2O + Isohexadecanoyllipoteichoic acid (n=24), linked, D-alanine substituted + 24 Diphosphate  (cytosol)
   Genes: dltD [HMPREF0833_RS06990]
   MetaNetX MNXR28781

48. myristoyl-lipoteichoic acid synthesis (n=24), linked, N-acetylglucosamine substituted, EC 2.7.8.-
   Myristoyllipoteichoic acid (n=24), linked, unsubstituted + 24 UDP-N-acetyl-alpha-D-glucosamine(2-) ⇌ 24 H+ + Myristoyllipoteichoic acid (n=24), linked, N-acetyl-D-glucosamine + 24 UDP  (cytosol)
   Genes: HMPREF0833_RS09645
   MetaNetX MNXR67455

49. palmitoyl-lipoteichoic acid synthesis (n=24), linked, N-acetylglucosamine substituted, EC 2.7.8.-
   Palmitoyllipoteichoic acid (n=24), linked, unsubstituted + 24 UDP-N-acetyl-alpha-D-glucosamine(2-) ⇌ 24 H+ + Palmitoyllipoteichoic acid (n=24), linked, N-acetyl-D-glucosamine + 24 UDP  (cytosol)
   Genes: HMPREF0833_RS09645
   MetaNetX MNXR67454

50. anteisopentadecanoyl-lipoteichoic acid synthesis (n=24), linked, N-acetylglucosamine substituted, EC 2.7.8.-
   Anteisopentadecanoyllipoteichoic acid (n=24), linked, unsubstituted + 24 UDP-N-acetyl-alpha-D-glucosamine(2-) ⇌ Anteisopentadecanoyllipoteichoic acid (n=24), linked, N-acetyl-D-glucosamine + 24 H+ + 24 UDP  (cytosol)
   Genes: HMPREF0833_RS09645
   MetaNetX MNXR67461

51. isotetradecanoyl-lipoteichoic acid synthesis (n=24), linked, N-acetylglucosamine substituted, EC 2.7.8.-
   Isotetradecanoyllipoteichoic acid (n=24), linked, unsubstituted + 24 UDP-N-acetyl-alpha-D-glucosamine(2-) ⇌ 24 H+ + Isotetradecanoyllipoteichoic acid (n=24), linked, N-acetyl-D-glucosamine + 24 UDP  (cytosol)
   Genes: HMPREF0833_RS09645
   MetaNetX MNXR67459

52. isopentadecanoyl-lipoteichoic acid synthesis (n=24), linked, N-acetylglucosamine substituted, EC 2.7.8.-
   Isopentadecanoyllipoteichoic acid (n=24), linked, unsubstituted + 24 UDP-N-acetyl-alpha-D-glucosamine(2-) ⇌ 24 H+ + Isopentadecanoyllipoteichoic acid (n=24), linked, N-acetyl-D-glucosamine + 24 UDP  (cytosol)
   Genes: HMPREF0833_RS09645
   MetaNetX MNXR67460

53. isohexadecanoyl-lipoteichoic acid synthesis (n=24), linked, N-acetylglucosamine substituted, EC 2.7.8.-
   Isohexadecanoyllipoteichoic acid (n=24), linked, unsubstituted + 24 UDP-N-acetyl-alpha-D-glucosamine(2-) ⇌ 24 H+ + Isohexadecanoyllipoteichoic acid (n=24), linked, N-acetyl-D-glucosamine + 24 UDP  (cytosol)
   Genes: HMPREF0833_RS09645
   MetaNetX MNXR67462

54. UDP-N-acetylenolpyruvoylglucosamine reductase, EC 1.1.1.158
   H+ + NADPH + UDP-N-acetyl-3-O-(1-carboxyvinyl)-D-glucosamine → NADP+ + UDP-N-acetylmuramate  (cytosol)
   Genes: murB [WP_013903742.1] or murB [HMPREF0833_RS03585] or HMPREF0833_RS01025 [WP_041818133.1]
   MetaNetX MNXR55988

55. UDP-N-acetylmuramoyl-L-alanine synthetase, EC 6.3.2.8
   L-alanine + ATP + UDP-N-acetylmuramate → ADP + H+ + phosphate + UDP-N-acetylmuramoyl-L-alanine  (cytosol)
   Genes: murC [HMPREF0833_RS05145]
   MetaNetX MNXR55986

56. UDP-N-acetylmuramoyl-L-alanyl-D-glutamate synthetase, EC 6.3.2.9
   ATP + D-Glutamate + UDP-N-acetylmuramoyl-L-alanine → ADP + H+ + phosphate + UDP-N-acetylmuramoyl-L-alanyl-D-glutamate  (cytosol)
   Genes: murD [WP_013903210.1] or murD [HMPREF0833_RS00345]
   MetaNetX MNXR5205

57. UDP-N-acetylmuramoyl-L-alanyl-D-glutamate:L-lysine ligase
   ATP + L-lysine + UDP-N-acetylmuramoyl-L-alanyl-D-glutamate ⇌ ADP + H+ + phosphate + UDP-N-acetylmuramoyl-L-alanyl-alpha-D-glutamyl-L-lysine  (cytosol)
   Genes: HMPREF0833_RS06545 [WP_013904267.1] or HMPREF0833_RS06545

58. UDP-N-acetylmuramoyl-L-alanyl-D-glutamyl-meso-2,6-diaminopimelate synthetase, EC 6.3.2.13
   meso-2,6-Diaminoheptanedioate + ATP + UDP-N-acetylmuramoyl-L-alanyl-D-glutamate → ADP + H+ + phosphate + UDP-N-acetylmuramoyl-L-alanyl-D-gamma-glutamyl-meso-2,6-diaminopimelate  (cytosol)
   Genes: HMPREF0833_RS04805 [WP_013903967.1] or HMPREF0833_RS04815 [WP_013903969.1]
   MetaNetX MNXR5186

59. UDP-N-acetylmuramoyl-L-alanyl-D-glutamyl-meso-2,6-diaminopimeloyl-D-alanyl-D-alanine synthetase, EC 6.3.2.15
   D-Alanyl-D-alanine + ATP + UDP-N-acetylmuramoyl-L-alanyl-D-gamma-glutamyl-meso-2,6-diaminopimelate → ADP + H+ + phosphate + UDP-N-acetylmuramoyl-L-alanyl-D-glutamyl-meso-2,6-diaminopimeloyl-D-alanyl-D-alanine  (cytosol)
   MetaNetX MNXR5251

60. Undecaprenyl diphosphate synthase, EC 2.5.1.31
   Farnesyl diphosphate + 8 Isopentenyl diphosphate → 8 Diphosphate + Undecaprenyl diphosphate  (cytosol)
   Genes: HMPREF0833_RS08775
   MetaNetX MNXR55990

Genes: HMPREF0833_RS09645, dltB, dltD, dltA, dltC, HMPREF0833_RS06545, mraY, purB, 760570.3.1189_5_4.peg, glnA, plsY, plsX, pbp2a, pbp1a, pbp1b, 760570.3.1101_3.peg, HMPREF0833_RS03875, HMPREF0833_RS04805, HMPREF0833_RS04815, HMPREF0833_RS00350, murD, murC, murB, HMPREF0833_RS01025, HMPREF0833_RS09635, HMPREF0833_RS08775

Subsystem: Cell wall biosynthesis